AGORA2 Streptococcus agalactiae GB00247: Heme synthesis
Organism: Streptococcus agalactiae GB00247
7 reactions and 1 gene.

1. Ferrochelatase, Cytosol (FCLTc)
   Fe2+ + Protoporphyrin => 2 H+ + Protoheme  (cytosol)

2. glutamate-1-semialdehyde aminotransferase (G1SAT), EC 5.4.3.8
   L-Glutamate 1-semialdehyde <=> 5-Amino-4-oxopentanoate  (cytosol)

3. Porphobilinogen Synthase (PPBNGS), EC 4.2.1.24
   2 5-Amino-4-oxopentanoate => 2 H2O + H+ + Porphobilinogen  (cytosol)

4. Hydroxymethylbilane Synthase (HMBS), EC 2.5.1.61, 4.3.1.8
   H2O + 4 Porphobilinogen => Hydroxymethylbilane + 4 Ammonium  (cytosol)

5. Uroporphyrinogen-Iii Synthase (UPP3S), EC 4.2.1.75
   Hydroxymethylbilane => H2O + Uroporphyrinogen III  (cytosol)

6. Uroporphyrinogen Decarboxylase (Uroporphyrinogen Iii) (UPPDC1), EC 4.1.1.37
   4 H+ + Uroporphyrinogen III => 4 CO2 + Coproporphyrinogen III  (cytosol)

7. Coproporphyrinogen Oxidase (O2 Required) (CPPPGO), EC 1.3.3.3
   Coproporphyrinogen III + 2 H+ + O2 => 2 CO2 + 2 H2O + Protoporphyrinogen IX  (cytosol)
   Genes: SAG0321_RS112800